One subsystem of AGORA2 Escherichia coli O104 H4 str Ec11 4987, a genome-scale metabolic model of Escherichia coli O104 H4 str Ec11 4987, version 2.01: 5 reactions and 3 genes.

1. GD1b synthase
   CMP-N-acetyl-beta-neuraminate(2-) + ganglioside GM1 <=> CMP + GD1b + proton  (cytosol)
   Genes: BAE69_RS19025 or WP_000347235.1

2. GD2 synthase
   N-Acetyl-D-galactosaminyl-1,4-beta-N-acetylneuraminyl-2,3-alpha-D- galactosyl-1,4-beta-D-glucosylceramide + CMP-N-acetyl-beta-neuraminate(2-) <=> CMP + GD2 + proton  (cytosol)
   Genes: WP_000347235.1 or BAE69_RS19025

3. GQ1 synthase
   CMP-N-acetyl-beta-neuraminate(2-) + GT1a <=> CMP + GQ1 + proton  (cytosol)
   Genes: BAE69_RS19025 or WP_000347235.1

4. GT1b synthase
   CMP-N-acetyl-beta-neuraminate(2-) + N-acetylneuraminosyl-D-galactosyl-N-acetyl-D-galactosaminyl-(N-acetylneuraminosyl)-D-galactosyl-D-glucosylceramide dianion <=> CMP + GT1b + proton  (cytosol)
   Genes: WP_000347235.1 or BAE69_RS19025

5. Sialidase, Cytosol (Neu2)
   GT1b + Water => N-acetylneuraminate + GD1b  (cytosol)
   Genes: WP_000871517.1

Subsystem: O-glycan degradation